Fructose and mannose metabolism in Saccharomyces cerevisiae S288C
Subsystem of The Consensus Genome-Scale Metabolic Model of Yeast (hongzhonglu/digital_cell_course), a genome-scale metabolic model of Saccharomyces cerevisiae S288C. It holds 10 reactions and 10 genes.

1. mannose-1-phosphate guanylyltransferase (r_0722), EC 2.7.7.13
   D-mannose 1-phosphate + GTP + H+ → diphosphate + GDP-alpha-D-mannose  (cytoplasm)
   Genes: PSA1

2. phosphomannomutase (r_0902), EC 5.4.2.8
   D-mannose 1-phosphate ⇌ D-mannose 6-phosphate  (cytoplasm)
   Genes: SEC53

3. mannose-6-phosphate isomerase (r_0723), EC 5.3.1.8
   D-mannose 6-phosphate ⇌ D-fructose 6-phosphate  (cytoplasm)
   Genes: PMI40
   Note: alternative MetaNetX ID MNXR124423 (PR #220)

4. 6-phosphofructo-2-kinase (r_0090), EC 2.7.1.105
   ATP + D-fructose 6-phosphate → ADP + beta-D-fructose 2,6-bisphosphate + H+  (cytoplasm)
   Genes: PFK26 or PFK27

5. fructose-2,6-bisphosphate 2-phosphatase (r_0448), EC 3.1.3.46
   beta-D-fructose 2,6-bisphosphate + H2O → D-fructose 6-phosphate + phosphate  (cytoplasm)
   Genes: YLR345W or FBP26

6. fructose-1-phosphate kinase (r_1797)
   ATP + D-fructose 1-phosphate → ADP + D-fructose 1,6-bisphosphate + H+  (cytoplasm)

7. 2-O-(6-phospho-alpha-D-mannosyl)-D-glycerate 6-phosphomannohydrolase (r_4245), EC 3.2.1.24
   H2O + 2-O-(6-phospho-alpha-D-mannosyl)-D-glycerate → D-mannose 6-phosphate + D-Glycerate  (vacuole)
   Genes: AMS1
   Note: added after new annotation (PR #142) | KEGG ID curated (PR #220)

8. Alpha-mannosidase (EC 3.2.1.24) (Alpha-D-mannoside mannohydrolase) (r_4246)
   H2O + alpha-D-mannoside → alpha-D-mannopyranose + non glycosylated sugar acceptor  (vacuole)
   Genes: AMS1
   Note: added after new annotation (PR #142)

9. ATP:D-fructose-6-phosphate 2-phosphotransferase (r_4282), EC 2.7.1.105, 3.1.3.46
   ATP + beta-D-Fructose 6-phosphate → ADP + beta-D-fructose 2,6-bisphosphate + H+  (cytoplasm)
   Genes: YLR345W
   Note: added after new annotation (PR #142)

10. D-glyceraldehyde kinase (r_4748), EC 2.7.1.28
   ATP + D-glyceraldehyde → ADP + glyceraldehyde 3-phosphate + H+  (cytoplasm)
   Genes: DAK1 or DAK2
   Note: New rxns from databases curation (PR #304)

Genes: PFK26, PFK27, YLR345W, FBP26, PSA1, PMI40, SEC53, AMS1, DAK1, DAK2